Achromobacter xylosoxidans GCA_001813885.1 (cristalzucsd/Achromobacter_xylosoxidans): Transport, Inner Membrane (part 1 of 2)
Organism: Achromobacter xylosoxidans
256 reactions and 207 genes.
The model file names no subsystems; reactions are grouped by the subsystem or pathway that their identifiers have in BiGG, VMH, KEGG or MetaCyc, so a group may be only a fragment of its pathway.

- Phosphoenolpyruvate [cytoplasm] + Sucrose [periplasm] -> Pyruvate [cytoplasm] + Sucrose 6-phosphate [cytoplasm]. Sucrose transport via PEP:Pyr  (periplasm), encoded by G_OFQ47172__46__1 [OFQ47172.1]. MetaNetX MNXR104643.
- Pyruvate [periplasm] + H+ [periplasm] <-> H+ [cytoplasm] + Pyruvate [cytoplasm]. Pyruvate reversible transport via proton symport (periplasm), no gene assigned. MetaNetX MNXR103385.
- ATP [cytoplasm] + H2O [cytoplasm] + Taurine [periplasm] -> H+ [cytoplasm] + ADP [cytoplasm] + Phosphate [cytoplasm] + Taurine [cytoplasm]. Taurine transport via ABC system (periplasm) (EC 3.6.3.36), encoded by G_OFQ47413__46__1 [OFQ47413.1] or G_OFQ47415__46__1 [OFQ47415.1] or G_OFQ49979__46__1 [OFQ49979.1] or G_OFQ46906__46__1 [OFQ46906.1] or G_OFQ46905__46__1 [OFQ46905.1]. Rhea 14614, 14615; MetaNetX MNXR104732.
- H+ [periplasm] + 2-Oxoglutarate [periplasm] <-> 2-Oxoglutarate [cytoplasm] + H+ [cytoplasm]. 2-oxoglutarate reversible transport via symport (periplasm), encoded by G_OFQ49560__46__1 [OFQ49560.1] or G_OFQ49560__46__1 [OFQ49560.1] or G_OFQ39540__46__1 [OFQ39540.1]. Rhea 29011, 29013; MetaNetX MNXR95661.
- Phosphoenolpyruvate [cytoplasm] + Trehalose [periplasm] -> Alpha,alpha'-Trehalose 6-phosphate [cytoplasm] + Pyruvate [cytoplasm]. Trehalose transport via PEP:Pyr PTS (periplasm) (EC 2.7.1.69), encoded by G_OFQ45813__46__1 [OFQ45813.1]. MetaNetX MNXR104931.
- L-Valine [periplasm] + ATP [cytoplasm] + H2O [cytoplasm] -> H+ [cytoplasm] + ADP [cytoplasm] + Phosphate [cytoplasm] + L-Valine [cytoplasm]. L-valine transport via ABC system (periplasm), encoded by (G_OFQ39350__46__1 [OFQ39350.1] or G_OFQ46260__46__1 [OFQ46260.1] or G_OFQ46260__46__1 [OFQ46260.1] or G_OFQ46190__46__1 [OFQ46190.1] or G_OFQ50382__46__1 [OFQ50382.1] or G_OFQ44526__46__1 [OFQ44526.1] or G_OFQ41491__46__1 [OFQ41491.1]) and (G_OFQ46261__46__1 [OFQ46261.1] or G_OFQ46186__46__1 [OFQ46186.1] or G_OFQ50383__46__1 [OFQ50383.1] or G_OFQ40164__46__1 [OFQ40164.1] or G_OFQ44525__46__1 [OFQ44525.1] or G_OFQ41492__46__1 [OFQ41492.1]) and (G_OFQ46262__46__1 [OFQ46262.1] or G_OFQ50384__46__1 [OFQ50384.1] or G_OFQ44524__46__1 [OFQ44524.1]) and (G_OFQ46263__46__1 [OFQ46263.1] or G_OFQ50385__46__1 [OFQ50385.1] or G_OFQ44523__46__1 [OFQ44523.1]) and (G_OFQ46264__46__1 [OFQ46264.1] or G_OFQ46275__46__1 [OFQ46275.1]). Rhea 29805, 29803; MetaNetX MNXR105187.
- H+ [periplasm] + Acetoacetate [periplasm] <-> H+ [cytoplasm] + Acetoacetate [cytoplasm]. Acetoacetate transport via proton symport  (periplasm), encoded by G_OFQ44542__46__1 [OFQ44542.1]. MetaNetX MNXR95207.
- Phosphoenolpyruvate [cytoplasm] + N-Acetyl-D-mannosamine [periplasm] -> N-Acetyl-D-mannosamine 6-phosphate [cytoplasm] + Pyruvate [cytoplasm]. N-acetyl-D-mannosamine transport via PTS  (periplasm), no gene assigned. MetaNetX MNXR95275.
- Sodium [periplasm] + Acetate [periplasm] -> Acetate [cytoplasm] + Sodium [cytoplasm]. Na+/Acetate symport (periplasm), encoded by G_OFQ48729__46__1 [OFQ48729.1]. MetaNetX MNXR95430.
- H+ [periplasm] + Acetate [periplasm] <-> Acetate [cytoplasm] + H+ [cytoplasm]. Acetate reversible transport via proton symport (periplasm), encoded by G_OFQ43676__46__1 [OFQ43676.1]. MetaNetX MNXR95429.
- H+ [periplasm] + Adenine [periplasm] <-> H+ [cytoplasm] + Adenine [cytoplasm]. Adenine transport via proton symport (reversible) (periplasm), encoded by G_OFQ38942__46__1 [OFQ38942.1] or G_OFQ46112__46__1 [OFQ46112.1] or G_OFQ46112__46__1 [OFQ46112.1]. Rhea 28722, 28720; MetaNetX MNXR95446.
- CO2 [periplasm] <-> CO2 [cytoplasm]. CO2 transporter via diffusion (periplasm), spontaneous (no gene). MetaNetX MNXR96810.
- ATP [cytoplasm] + H2O [cytoplasm] + L-Alanine [periplasm] -> H+ [cytoplasm] + ADP [cytoplasm] + Phosphate [cytoplasm] + L-Alanine [cytoplasm]. L-alanine transport via ABC system (periplasm), encoded by (G_OFQ39350__46__1 [OFQ39350.1] or G_OFQ46260__46__1 [OFQ46260.1] or G_OFQ46260__46__1 [OFQ46260.1] or G_OFQ46190__46__1 [OFQ46190.1] or G_OFQ50382__46__1 [OFQ50382.1] or G_OFQ44526__46__1 [OFQ44526.1] or G_OFQ41491__46__1 [OFQ41491.1]) and (G_OFQ46261__46__1 [OFQ46261.1] or G_OFQ46186__46__1 [OFQ46186.1] or G_OFQ50383__46__1 [OFQ50383.1] or G_OFQ40164__46__1 [OFQ40164.1] or G_OFQ44525__46__1 [OFQ44525.1] or G_OFQ41492__46__1 [OFQ41492.1]) and (G_OFQ46262__46__1 [OFQ46262.1] or G_OFQ50384__46__1 [OFQ50384.1] or G_OFQ44524__46__1 [OFQ44524.1]) and (G_OFQ46263__46__1 [OFQ46263.1] or G_OFQ50385__46__1 [OFQ50385.1] or G_OFQ44523__46__1 [OFQ44523.1]) and (G_OFQ46264__46__1 [OFQ46264.1] or G_OFQ46275__46__1 [OFQ46275.1]). MetaNetX MNXR95703.
- H+ [periplasm] + L-Aspartate [periplasm] -> H+ [cytoplasm] + L-Aspartate [cytoplasm]. L-aspartate transport in via proton symport (periplasm), encoded by G_OFQ51157__46__1 [OFQ51157.1]. MetaNetX MNXR96106.
- L-Aspartate [periplasm] <-> L-Aspartate [cytoplasm]. L-aspartate uptake via facillitated diffusion, encoded by G_OFQ40181__46__1 [OFQ40181.1].
- Guanine [periplasm] <-> Guanine [cytoplasm]. Guanine transport via diffusion (periplasm), encoded by G_OFQ46112__46__1 [OFQ46112.1]. MetaNetX MNXR100465.
- 2 H+ [periplasm] + L-Aspartate [periplasm] -> 2 H+ [cytoplasm] + L-Aspartate [cytoplasm]. Aspartate transport via proton symport (2 H) (periplasm), encoded by G_OFQ51157__46__1 [OFQ51157.1]. Rhea 29288, 29289; MetaNetX MNXR96104.
- Hypoxanthine [periplasm] <-> Hypoxanthine [cytoplasm]. Hypoxanthine transport (periplasm), encoded by G_OFQ46112__46__1 [OFQ46112.1]. MetaNetX MNXR100749.
- Nicotinate [periplasm] -> Nicotinate [cytoplasm]. Nicotinic acid uptake (periplasm), no gene assigned. MetaNetX MNXR101808.
- Gamma-butyrobetaine [cytoplasm] + L-Carnitine [periplasm] -> Gamma-butyrobetaine [periplasm] + L-Carnitine [cytoplasm]. Carnitine/butyrobetaine antiporter (periplasm), encoded by G_OFQ48294__46__1 [OFQ48294.1]. Rhea 29427, 29430; MetaNetX MNXR96908.
- Fumarate [periplasm] + 2 H+ [periplasm] -> 2 H+ [cytoplasm] + Fumarate [cytoplasm]. Fumarate transport via proton symport (2 H) (periplasm), encoded by G_OFQ51157__46__1 [OFQ51157.1]. Rhea 29332, 29334; MetaNetX MNXR99711.
- Fumarate [periplasm] <-> Fumarate [cytoplasm]. Fumarate transport via diffusion in (periplasm), encoded by G_OFQ40181__46__1 [OFQ40181.1].
- Fumarate [periplasm] + Succinate [cytoplasm] <-> Succinate [periplasm] + Fumarate [cytoplasm]. Succinate:fumarate antiporter (periplasm), no gene assigned. Rhea 29326, 29324; MetaNetX MNXR104633.
- 2 H+ [periplasm] + Succinate [periplasm] -> 2 H+ [cytoplasm] + Succinate [cytoplasm]. Succinate transport via proton symport (2 H) (periplasm), encoded by G_OFQ51157__46__1 [OFQ51157.1] or G_OFQ43816__46__1 [OFQ43816.1]. Rhea 29305, 29306; MetaNetX MNXR104620.
- L-tartrate [periplasm] + Succinate [cytoplasm] <-> L-tartrate [cytoplasm] + Succinate [periplasm]. Tartrate/succinate antiporter (periplasm), encoded by G_OFQ41719__46__1 [OFQ41719.1]. Rhea 29259, 29260; MetaNetX MNXR104723.
- L-Malate [periplasm] + Succinate [cytoplasm] <-> Succinate [periplasm] + L-Malate [cytoplasm]. Succinate:malate antiporter (periplasm), no gene assigned. Rhea 29329, 29327; MetaNetX MNXR97456.
- Succinate [periplasm] <-> Succinate [cytoplasm]. Succinate transport via diffusion in (periplasm), encoded by G_OFQ40181__46__1 [OFQ40181.1].
- Citrate [periplasm] + Succinate [cytoplasm] -> Succinate [periplasm] + Citrate [cytoplasm]. Citrate transport via succinate antiport (periplasm), encoded by G_OFQ41719__46__1 [OFQ41719.1]. Rhea 28837, 28836; MetaNetX MNXR96752.
- H+ [periplasm] + Cytosine [periplasm] -> H+ [cytoplasm] + Cytosine [cytoplasm]. Cytosine transport in via proton symport (periplasm), no gene assigned. Rhea 29937, 29935; MetaNetX MNXR96929.
- Acetaldehyde [periplasm] <-> Acetaldehyde [cytoplasm]. Acetaldehyde reversible transport (periplasm), spontaneous (no gene). MetaNetX MNXR95212.
- H+ [periplasm] + 2-Dehydro-3-deoxy-D-gluconate [periplasm] <-> 2-Dehydro-3-deoxy-D-gluconate [cytoplasm] + H+ [cytoplasm]. 2-dehydro-3-deoxy-D-gluconate transport via proton symport, reversible (periplasm), encoded by G_OFQ52287__46__1 [OFQ52287.1]. Rhea 29945, 29943; MetaNetX MNXR138207.
- ATP [cytoplasm] + Butanesulfonate [periplasm] + H2O [cytoplasm] -> H+ [cytoplasm] + ADP [cytoplasm] + Phosphate [cytoplasm] + Butanesulfonate [cytoplasm]. Butanesulfonate transport via ABC system (periplasm), encoded by (G_OFQ50818__46__1 [OFQ50818.1] and G_OFQ50823__46__1 [OFQ50823.1] and G_OFQ50825__46__1 [OFQ50825.1]) or (G_OFQ47413__46__1 [OFQ47413.1] and G_OFQ47415__46__1 [OFQ47415.1] and (G_OFQ47414__46__1 [OFQ47414.1] or G_OFQ47414__46__1 [OFQ47414.1])). MetaNetX MNXR96350.
- H+ [periplasm] + Butyrate (n-C4:0) [periplasm] <-> H+ [cytoplasm] + Butyrate (n-C4:0) [cytoplasm]. Butyrate transport via proton symport, reversible (periplasm), encoded by G_OFQ44542__46__1 [OFQ44542.1]. MetaNetX MNXR96353.
- H+ [periplasm] + Enterochelin [cytoplasm] -> H+ [cytoplasm] + Enterochelin [periplasm]. Enterochelin transport (secretion), encoded by G_OFQ40400__46__1 [OFQ40400.1]. Rhea 29435, 29438; MetaNetX MNXR99550.
- L-Carnitine [periplasm] + D-Carnitine [cytoplasm] -> D-Carnitine [periplasm] + L-Carnitine [cytoplasm]. L-carnitine/D-carnitine antiporter (periplasm), encoded by G_OFQ48294__46__1 [OFQ48294.1]. MetaNetX MNXR96909.
- H+ [periplasm] + Phenylacetaldehyde [periplasm] <-> H+ [cytoplasm] + Phenylacetaldehyde [cytoplasm]. Phenylacetaldehyde reversible transport via proton symport (periplasm), no gene assigned. MetaNetX MNXR102313.
- Isethionic acid [periplasm] + ATP [cytoplasm] + H2O [cytoplasm] -> H+ [cytoplasm] + ADP [cytoplasm] + Phosphate [cytoplasm] + Isethionic acid [cytoplasm]. Isethionate transport via ABC system (periplasm), encoded by (G_OFQ47413__46__1 [OFQ47413.1] and G_OFQ47415__46__1 [OFQ47415.1] and (G_OFQ47414__46__1 [OFQ47414.1] or G_OFQ47414__46__1 [OFQ47414.1])) or (G_OFQ50818__46__1 [OFQ50818.1] and G_OFQ50823__46__1 [OFQ50823.1] and G_OFQ50825__46__1 [OFQ50825.1]) or G_OFQ46906__46__1 [OFQ46906.1]. MetaNetX MNXR100880.
- Sodium [periplasm] + Myo-Inositol [periplasm] -> Myo-Inositol [cytoplasm] + Sodium [cytoplasm]. Na+/myo-inositol symporter (periplasm), no gene assigned. MetaNetX MNXR100840.
- Formaldehyde [periplasm] <-> Formaldehyde [cytoplasm]. Formaldehyde transport via diffusion (periplasm), spontaneous (no gene). MetaNetX MNXR99238.
- H+ [periplasm] + L-Lactate [periplasm] <-> H+ [cytoplasm] + L-Lactate [cytoplasm]. L-lactate reversible transport via proton symport (periplasm), no gene assigned. Rhea 29418, 29415; MetaNetX MNXR101277.
- 2 H+ [periplasm] + L-Malate [periplasm] -> 2 H+ [cytoplasm] + L-Malate [cytoplasm]. Malate transport via proton symport (2 H) (periplasm), encoded by G_OFQ51157__46__1 [OFQ51157.1]. Rhea 29341, 29340; MetaNetX MNXR101370.
- 3 H+ [periplasm] + L-Malate [periplasm] -> 3 H+ [cytoplasm] + L-Malate [cytoplasm]. Malate transport via proton symport (3 H) (periplasm), encoded by G_OFQ48643__46__1 [OFQ48643.1] or G_OFQ39515__46__1 [OFQ39515.1] or G_OFQ48615__46__1 [OFQ48615.1] or G_OFQ41134__46__1 [OFQ41134.1] or G_OFQ47399__46__1 [OFQ47399.1]. MetaNetX MNXR101371.
- NMN [periplasm] -> NMN [cytoplasm]. NMN permease (periplasm), encoded by G_OFQ45085__46__1 [OFQ45085.1] or G_OFQ49078__46__1 [OFQ49078.1]. Rhea 28485, 28483; MetaNetX MNXR101972.
- (R)-Pantothenate [periplasm] + Sodium [periplasm] -> (R)-Pantothenate [cytoplasm] + Sodium [cytoplasm]. Pantothenate sodium symporter (periplasm), no gene assigned. Rhea 29927, 29930; MetaNetX MNXR103054.
- ATP [cytoplasm] + H2O [cytoplasm] + D-Methionine [periplasm] -> H+ [cytoplasm] + D-Methionine [cytoplasm] + ADP [cytoplasm] + Phosphate [cytoplasm]. D-methionine transport via ABC system (periplasm), encoded by ((G_OFQ50827__46__1 [OFQ50827.1] or G_OFQ50819__46__1 [OFQ50819.1] or G_OFQ38794__46__1 [OFQ38794.1] or G_OFQ46247__46__1 [OFQ46247.1] or G_OFQ49311__46__1 [OFQ49311.1] or G_OFQ41527__46__1 [OFQ41527.1] or G_OFQ41723__46__1 [OFQ41723.1]) and (G_OFQ50821__46__1 [OFQ50821.1] or G_OFQ38796__46__1 [OFQ38796.1] or G_OFQ38796__46__1 [OFQ38796.1])) or G_OFQ50820__46__1 [OFQ50820.1] or G_OFQ38795__46__1 [OFQ38795.1] or G_OFQ49309__46__1 [OFQ49309.1]. Rhea 29770, 29767; MetaNetX MNXR101472.
- H+ [periplasm] + L-Idonate [periplasm] <-> H+ [cytoplasm] + L-Idonate [cytoplasm]. L-idonate transport via proton symport, reversible (periplasm) (EC 3.6.3), encoded by G_OFQ40930__46__1 [OFQ40930.1]. Rhea 29572, 29573; MetaNetX MNXR100803.
- ATP [cytoplasm] + L-Isoleucine [periplasm] + H2O [cytoplasm] -> H+ [cytoplasm] + ADP [cytoplasm] + Phosphate [cytoplasm] + L-Isoleucine [cytoplasm]. L-isoleucine transport via ABC system (periplasm), encoded by (G_OFQ39350__46__1 [OFQ39350.1] or G_OFQ46260__46__1 [OFQ46260.1] or G_OFQ46260__46__1 [OFQ46260.1] or G_OFQ46190__46__1 [OFQ46190.1] or G_OFQ50382__46__1 [OFQ50382.1] or G_OFQ44526__46__1 [OFQ44526.1] or G_OFQ41491__46__1 [OFQ41491.1]) and (G_OFQ46261__46__1 [OFQ46261.1] or G_OFQ46186__46__1 [OFQ46186.1] or G_OFQ50383__46__1 [OFQ50383.1] or G_OFQ40164__46__1 [OFQ40164.1] or G_OFQ44525__46__1 [OFQ44525.1] or G_OFQ41492__46__1 [OFQ41492.1]) and (G_OFQ46262__46__1 [OFQ46262.1] or G_OFQ50384__46__1 [OFQ50384.1] or G_OFQ44524__46__1 [OFQ44524.1]) and (G_OFQ46263__46__1 [OFQ46263.1] or G_OFQ50385__46__1 [OFQ50385.1] or G_OFQ44523__46__1 [OFQ44523.1]) and (G_OFQ46264__46__1 [OFQ46264.1] or G_OFQ46275__46__1 [OFQ46275.1]). Rhea 29820, 29819; MetaNetX MNXR100821.
- ATP [cytoplasm] + L-Proline [periplasm] + H2O [cytoplasm] -> H+ [cytoplasm] + ADP [cytoplasm] + Phosphate [cytoplasm] + L-Proline [cytoplasm]. L-proline transport via ABC system (periplasm), encoded by G_OFQ40171__46__1 [OFQ40171.1] and G_OFQ40170__46__1 [OFQ40170.1]. Rhea 29816, 29817; MetaNetX MNXR103210.
- Putrescine [periplasm] + ATP [cytoplasm] + H2O [cytoplasm] -> H+ [cytoplasm] + ADP [cytoplasm] + Phosphate [cytoplasm] + Putrescine [cytoplasm]. Putrescine transport via ABC system (periplasm) (EC 3.6.3.31), encoded by (G_OFQ51533__46__1 [OFQ51533.1] and G_OFQ51534__46__1 [OFQ51534.1] and G_OFQ51532__46__1 [OFQ51532.1] and G_OFQ51535__46__1 [OFQ51535.1]) or (G_OFQ43359__46__1 [OFQ43359.1] and (G_OFQ43358__46__1 [OFQ43358.1] or G_OFQ46087__46__1 [OFQ46087.1]) and G_OFQ43356__46__1 [OFQ43356.1] and G_OFQ43357__46__1 [OFQ43357.1]). Rhea 29998, 29996; MetaNetX MNXR103338.
- Putrescine [periplasm] + Ornithine [cytoplasm] <-> Ornithine [periplasm] + Putrescine [cytoplasm]. Putrescine/ornithine antiporter (periplasm), encoded by G_OFQ42037__46__1 [OFQ42037.1]. Rhea 28828, 28830; MetaNetX MNXR103336.
- ATP [cytoplasm] + Ornithine [periplasm] + H2O [cytoplasm] -> H+ [cytoplasm] + ADP [cytoplasm] + Phosphate [cytoplasm] + Ornithine [cytoplasm]. Ornithine transport via ABC system (periplasm) (EC 3.6.3.21), encoded by G_OFQ50367__46__1 [OFQ50367.1] and G_OFQ41820__46__1 [OFQ41820.1] and G_OFQ41800__46__1 [OFQ41800.1]. Rhea 29883, 29885; MetaNetX MNXR102222.
- ATP [cytoplasm] + L-Carnitine [periplasm] + H2O [cytoplasm] -> H+ [cytoplasm] + ADP [cytoplasm] + Phosphate [cytoplasm] + L-Carnitine [cytoplasm]. L-carnitine transport via ABC system (periplasm), encoded by G_OFQ40171__46__1 [OFQ40171.1] and G_OFQ40170__46__1 [OFQ40170.1]. Rhea 38719, 38722; MetaNetX MNXR96905.
- Crotonobetaine [periplasm] + ATP [cytoplasm] + H2O [cytoplasm] -> H+ [cytoplasm] + Crotonobetaine [cytoplasm] + ADP [cytoplasm] + Phosphate [cytoplasm]. Crotonobetaine transport via ABC system (periplasm), encoded by (G_OFQ40169__46__1 [OFQ40169.1] or G_OFQ48351__46__1 [OFQ48351.1]) and G_OFQ40171__46__1 [OFQ40171.1]. MetaNetX MNXR96938.
- H+ [periplasm] + D-Fructuronate [periplasm] <-> H+ [cytoplasm] + D-Fructuronate [cytoplasm]. D-fructuronate transport via proton symport, reversible (periplasm), encoded by G_OFQ40930__46__1 [OFQ40930.1]. Rhea 28871, 28873; MetaNetX MNXR99658.
- H+ [periplasm] + S-Methyl-L-methionine [periplasm] -> H+ [cytoplasm] + S-Methyl-L-methionine [cytoplasm]. S-methylmethionine permease (periplasm), encoded by G_OFQ46310__46__1 [OFQ46310.1]. MetaNetX MNXR101658.
- Sodium [periplasm] + Glycolate [periplasm] -> Glycolate [cytoplasm] + Sodium [cytoplasm]. Glycolate transport via sodium symport (periplasm), encoded by G_OFQ48729__46__1 [OFQ48729.1]. MetaNetX MNXR100335.
- H+ [periplasm] + Glycolate [periplasm] <-> H+ [cytoplasm] + Glycolate [cytoplasm]. Glycolate transport via proton symport, reversible (periplasm), no gene assigned. Rhea 29414, 29413; MetaNetX MNXR100334.
- Glycerol [cytoplasm] <-> Glycerol [periplasm]. Glycerol transport via channel (periplasm), no gene assigned. Rhea 29676, 29678; MetaNetX MNXR100343.
- H2O [periplasm] <-> H2O [cytoplasm]. H2O transport via diffusion (periplasm), encoded by G_OFQ47517__46__1 [OFQ47517.1]. Rhea 29668, 29669; MetaNetX MNXR98641.
- ATP [cytoplasm] + L-Glutamine [periplasm] + H2O [cytoplasm] -> H+ [cytoplasm] + ADP [cytoplasm] + Phosphate [cytoplasm] + L-Glutamine [cytoplasm]. L-glutamine transport via ABC system (periplasm) (EC 3.6.3.21), encoded by G_OFQ46175__46__1 [OFQ46175.1] and G_OFQ46174__46__1 [OFQ46174.1] and G_OFQ46176__46__1 [OFQ46176.1]. Rhea 29895, 29897; MetaNetX MNXR100258.
- H+ [periplasm] + L-Glutamate [periplasm] <-> H+ [cytoplasm] + L-Glutamate [cytoplasm]. L-glutamate transport via proton symport, reversible (periplasm), encoded by G_OFQ51157__46__1 [OFQ51157.1]. MetaNetX MNXR100300.
- 4-Aminobutanoate [cytoplasm] + L-Glutamate [periplasm] <-> 4-Aminobutanoate [periplasm] + L-Glutamate [cytoplasm]. 4-aminobutyrate/glutamate antiport (periplasm), encoded by G_OFQ41795__46__1 [OFQ41795.1]. Rhea 28919, 28920; MetaNetX MNXR100276.
- H+ [periplasm] + 4-Aminobutanoate [periplasm] -> H+ [cytoplasm] + 4-Aminobutanoate [cytoplasm]. 4-aminobutyrate transport in via proton symport (periplasm), encoded by G_OFQ49841__46__1 [OFQ49841.1]. Rhea 28916, 28917; MetaNetX MNXR94994.
- L-Histidine [periplasm] + ATP [cytoplasm] + H2O [cytoplasm] -> H+ [cytoplasm] + ADP [cytoplasm] + Phosphate [cytoplasm] + L-Histidine [cytoplasm]. L-histidine transport via ABC system (periplasm) (EC 3.6.3.21), encoded by (G_OFQ50367__46__1 [OFQ50367.1] and G_OFQ41820__46__1 [OFQ41820.1]) or G_OFQ41800__46__1 [OFQ41800.1] or G_OFQ41801__46__1 [OFQ41801.1]. Rhea 29893, 29894; MetaNetX MNXR100644.
- Sodium [periplasm] + L-Glutamate [periplasm] -> L-Glutamate [cytoplasm] + Sodium [cytoplasm]. Na+/glutamate symport (periplasm), encoded by G_OFQ44150__46__1 [OFQ44150.1]. Rhea 29034, 29033; MetaNetX MNXR100285.
- D-Glyceraldehyde [periplasm] <-> D-Glyceraldehyde [cytoplasm]. Glyceraldehyde facilitated diffusion (periplasm), encoded by G_OFQ47517__46__1 [OFQ47517.1]. MetaNetX MNXR100311.
- H+ [periplasm] + D-Galacturonate [periplasm] <-> H+ [cytoplasm] + D-Galacturonate [cytoplasm]. D-galacturonate transport via proton symport, reversible (periplasm), encoded by G_OFQ38949__46__1 [OFQ38949.1] or G_OFQ42984__46__1 [OFQ42984.1]. MetaNetX MNXR100020.
- H+ [periplasm] + D-Gluconate [periplasm] <-> H+ [cytoplasm] + D-Gluconate [cytoplasm]. D-gluconate transport via proton symport, reversible (periplasm), encoded by G_OFQ40930__46__1 [OFQ40930.1]. Rhea 28834, 28831; MetaNetX MNXR100209.
- Urea [periplasm] <-> Urea [cytoplasm]. Urea transport via facilitate diffusion (periplasm), encoded by G_OFQ47420__46__1 [OFQ47420.1]. Rhea 32802, 32799; MetaNetX MNXR105156.
- H+ [periplasm] + Xanthine [periplasm] -> H+ [cytoplasm] + Xanthine [cytoplasm]. Xanthine transport in via proton symport (periplasm), encoded by G_OFQ38942__46__1 [OFQ38942.1]. Rhea 29663, 29665; MetaNetX MNXR105227.
- H+ [periplasm] + D-Glucuronate [periplasm] <-> H+ [cytoplasm] + D-Glucuronate [cytoplasm]. D-glucuronate transport via proton symport, reversible (periplasm), encoded by G_OFQ52287__46__1 [OFQ52287.1]. Rhea 28956, 28958; MetaNetX MNXR100234.
- H+ [periplasm] + Guanine [periplasm] -> H+ [cytoplasm] + Guanine [cytoplasm]. Guanine transport in via proton symport (periplasm), encoded by G_OFQ38942__46__1 [OFQ38942.1]. MetaNetX MNXR100466.
- Hydrogen sulfide [cytoplasm] -> Hydrogen sulfide [periplasm]. H2s transport (periplasm), spontaneous (no gene). MetaNetX MNXR100494.
- H+ [periplasm] + L-Homoserine [cytoplasm] -> H+ [cytoplasm] + L-Homoserine [periplasm]. L-homoserineserine efflux via proton symport, encoded by G_OFQ41625__46__1 [OFQ41625.1] or G_OFQ41627__46__1 [OFQ41627.1] or G_OFQ40377__46__1 [OFQ40377.1] or G_OFQ40305__46__1 [OFQ40305.1] or G_OFQ41133__46__1 [OFQ41133.1] or G_OFQ44134__46__1 [OFQ44134.1] or G_OFQ38625__46__1 [OFQ38625.1] or G_OFQ50337__46__1 [OFQ50337.1] or G_OFQ51808__46__1 [OFQ51808.1] or G_OFQ41627__46__1 [OFQ41627.1] or G_OFQ41572__46__1 [OFQ41572.1] or G_OFQ41572__46__1 [OFQ41572.1]. Rhea 29004, 29003; MetaNetX MNXR100676.
- L-Cysteine [cytoplasm] -> L-Cysteine [periplasm]. L-cysteine export via facilitated transport, encoded by G_OFQ40541__46__1 [OFQ40541.1] or G_OFQ50673__46__1 [OFQ50673.1] or G_OFQ40377__46__1 [OFQ40377.1] or G_OFQ40305__46__1 [OFQ40305.1] or G_OFQ41133__46__1 [OFQ41133.1] or G_OFQ44134__46__1 [OFQ44134.1] or G_OFQ38625__46__1 [OFQ38625.1] or G_OFQ50337__46__1 [OFQ50337.1] or G_OFQ51808__46__1 [OFQ51808.1] or G_OFQ41627__46__1 [OFQ41627.1] or G_OFQ41572__46__1 [OFQ41572.1] or G_OFQ41572__46__1 [OFQ41572.1]. Rhea 29655, 29656; MetaNetX MNXR97029.
- O-Acetyl-L-serine [cytoplasm] -> O-Acetyl-L-serine [periplasm]. O-Acetyl-L-serine export via facilitated transport, encoded by G_OFQ44134__46__1 [OFQ44134.1] or G_OFQ40541__46__1 [OFQ40541.1]. Rhea 29659, 29660; MetaNetX MNXR95416.
- Phosphatidylglycerol (dihexadec-9-enoyl, n-C16:1) [cytoplasm] + ATP [cytoplasm] + H2O [cytoplasm] -> H+ [cytoplasm] + ADP [cytoplasm] + Phosphate [cytoplasm] + Phosphatidylglycerol (dihexadec-9-enoyl, n-C16:1) [periplasm]. Phosphatidylglycerol transport via ABC system (n-C16:1, periplasm), encoded by G_OFQ51560__46__1 [OFQ51560.1]. MetaNetX MNXR102520.
- ATP [cytoplasm] + H2O [cytoplasm] + Phosphatidylglycerophosphate (didodecanoyl, n-C12:0) [cytoplasm] -> H+ [cytoplasm] + ADP [cytoplasm] + Phosphate [cytoplasm] + Phosphatidylglycerophosphate (didodecanoyl, n-C12:0) [periplasm]. Phosphatidylglycerophosphate transport via ABC system (n-C12:0, periplasm), encoded by G_OFQ51560__46__1 [OFQ51560.1]. MetaNetX MNXR102550.
- ATP [cytoplasm] + Phosphatidylglycerophosphate (dihexadec-9-enoyl, n-C16:1) [cytoplasm] + H2O [cytoplasm] -> H+ [cytoplasm] + ADP [cytoplasm] + Phosphate [cytoplasm] + Phosphatidylglycerophosphate (dihexadec-9-enoyl, n-C16:1) [periplasm]. Phosphatidylglycerophosphate transport via ABC system (n-C16:1, periplasm), encoded by G_OFQ51560__46__1 [OFQ51560.1]. MetaNetX MNXR102554.
- ATP [cytoplasm] + H2O [cytoplasm] + Phosphatidylglycerophosphate (dioctadec-11-enoyl, n-C18:1) [cytoplasm] -> H+ [cytoplasm] + ADP [cytoplasm] + Phosphate [cytoplasm] + Phosphatidylglycerophosphate (dioctadec-11-enoyl, n-C18:1) [periplasm]. Phosphatidylglycerophosphate transport via ABC system (n-C18:1, periplasm), encoded by G_OFQ51560__46__1 [OFQ51560.1]. MetaNetX MNXR102558.
- ATP [cytoplasm] + H2O [cytoplasm] + 1,2-didodecanoyl-sn-glycerol 3-phosphate [cytoplasm] -> H+ [cytoplasm] + ADP [cytoplasm] + Phosphate [cytoplasm] + 1,2-didodecanoyl-sn-glycerol 3-phosphate [periplasm]. Phosphatidate transport via ABC system (n-C12:0, periplasm), encoded by G_OFQ51560__46__1 [OFQ51560.1]. MetaNetX MNXR102304.
- 1,2-dihexadecanoyl-sn-glycerol 3-phosphate [cytoplasm] + ATP [cytoplasm] + H2O [cytoplasm] -> H+ [cytoplasm] + ADP [cytoplasm] + Phosphate [cytoplasm] + 1,2-dihexadecanoyl-sn-glycerol 3-phosphate [periplasm]. Phosphatidate transport via ABC system (n-C16:0, periplasm), encoded by G_OFQ51560__46__1 [OFQ51560.1]. MetaNetX MNXR102307.
- H+ [periplasm] + Hexanoate (n-C6:0) [periplasm] <-> H+ [cytoplasm] + Hexanoate (n-C6:0) [cytoplasm]. Hexanoate transport via proton symport, reversible (periplasm), encoded by G_OFQ44542__46__1 [OFQ44542.1]. MetaNetX MNXR100622.
- Sn-Glycero-3-phosphoethanolamine [periplasm] + ATP [cytoplasm] + H2O [cytoplasm] -> H+ [cytoplasm] + ADP [cytoplasm] + Phosphate [cytoplasm] + Sn-Glycero-3-phosphoethanolamine [cytoplasm]. Sn-glycerol-3-phosphoethanolamine transport via ABC system (periplasm), encoded by (G_OFQ40243__46__1 [OFQ40243.1] or G_OFQ46267__46__1 [OFQ46267.1]) and (G_OFQ40244__46__1 [OFQ40244.1] or G_OFQ46270__46__1 [OFQ46270.1]) and G_OFQ46269__46__1 [OFQ46269.1] and G_OFQ46268__46__1 [OFQ46268.1]. MetaNetX MNXR99883.
- ATP [cytoplasm] + Sn-Glycero-3-phosphocholine [periplasm] + H2O [cytoplasm] -> H+ [cytoplasm] + Sn-Glycero-3-phosphocholine [cytoplasm] + ADP [cytoplasm] + Phosphate [cytoplasm]. Sn-glycerol-3-phosphocholine transport via ABC system (periplasm), encoded by (G_OFQ40243__46__1 [OFQ40243.1] or G_OFQ46267__46__1 [OFQ46267.1]) and (G_OFQ40244__46__1 [OFQ40244.1] or G_OFQ46270__46__1 [OFQ46270.1]) and G_OFQ46269__46__1 [OFQ46269.1] and G_OFQ46268__46__1 [OFQ46268.1]. MetaNetX MNXR99873.
- 1,2-dioctadec-11-enoyl-sn-glycerol 3-phosphate [cytoplasm] + ATP [cytoplasm] + H2O [cytoplasm] -> H+ [cytoplasm] + ADP [cytoplasm] + Phosphate [cytoplasm] + 1,2-dioctadec-11-enoyl-sn-glycerol 3-phosphate [periplasm]. Phosphatidate transport via ABC system (n-C18:1, periplasm), encoded by G_OFQ51560__46__1 [OFQ51560.1]. MetaNetX MNXR102310.
- ATP [cytoplasm] + Phosphatidylglycerol (dihexadecanoyl, n-C16:0) [cytoplasm] + H2O [cytoplasm] -> H+ [cytoplasm] + ADP [cytoplasm] + Phosphate [cytoplasm] + Phosphatidylglycerol (dihexadecanoyl, n-C16:0) [periplasm]. Phosphatidylglycerol transport via ABC system (n-C16:0, periplasm), encoded by G_OFQ51560__46__1 [OFQ51560.1]. MetaNetX MNXR102519.
- ATP [cytoplasm] + Phosphatidylglycerophosphate (ditetradecanoyl, n-C14:0) [cytoplasm] + H2O [cytoplasm] -> H+ [cytoplasm] + ADP [cytoplasm] + Phosphate [cytoplasm] + Phosphatidylglycerophosphate (ditetradecanoyl, n-C14:0) [periplasm]. Phosphatidylglycerophosphate transport via ABC system (n-C14:0, periplasm), encoded by G_OFQ51560__46__1 [OFQ51560.1]. MetaNetX MNXR102551.
- Hydrogen [periplasm] <-> Hydrogen [cytoplasm]. Hydrogen transport diffusion (periplasm), spontaneous (no gene). MetaNetX MNXR100495.
- ATP [cytoplasm] + H2O [cytoplasm] + KDO(2)-lipid IV(A) [cytoplasm] -> H+ [cytoplasm] + ADP [cytoplasm] + Phosphate [cytoplasm] + KDO(2)-lipid IV(A) [periplasm]. KDO(2)-lipid IV A transport via ABC system (periplasm), encoded by G_OFQ51560__46__1 [OFQ51560.1]. Rhea 35248, 35249; MetaNetX MNXR100899.
- ATP [cytoplasm] + Phosphatidylethanolamine (ditetradec-7-enoyl, n-C14:1) [cytoplasm] + H2O [cytoplasm] -> H+ [cytoplasm] + ADP [cytoplasm] + Phosphate [cytoplasm] + Phosphatidylethanolamine (ditetradec-7-enoyl, n-C14:1) [periplasm]. Phosphatidylethanolamine transport via ABC system (n-C14:1, periplasm), encoded by G_OFQ51560__46__1 [OFQ51560.1]. MetaNetX MNXR102443.
- ATP [cytoplasm] + Phosphatidylethanolamine (dihexadecanoyl, n-C16:0) [cytoplasm] + H2O [cytoplasm] -> H+ [cytoplasm] + ADP [cytoplasm] + Phosphate [cytoplasm] + Phosphatidylethanolamine (dihexadecanoyl, n-C16:0) [periplasm]. Phosphatidylethanolamine transport via ABC system (n-C16:0, periplasm), encoded by G_OFQ51560__46__1 [OFQ51560.1]. MetaNetX MNXR102444.
- ATP [cytoplasm] + H2O [cytoplasm] + Phosphatidylethanolamine (dihexadec-9enoyl, n-C16:1) [cytoplasm] -> H+ [cytoplasm] + ADP [cytoplasm] + Phosphate [cytoplasm] + Phosphatidylethanolamine (dihexadec-9enoyl, n-C16:1) [periplasm]. Phosphatidylethanolamine transport via ABC system (n-C16:1, periplasm), encoded by G_OFQ51560__46__1 [OFQ51560.1]. MetaNetX MNXR102445.
- ATP [cytoplasm] + H2O [cytoplasm] + Phosphatidylglycerol (ditetradecanoyl, n-C14:0) [cytoplasm] -> H+ [cytoplasm] + ADP [cytoplasm] + Phosphate [cytoplasm] + Phosphatidylglycerol (ditetradecanoyl, n-C14:0) [periplasm]. Phosphatidylglycerol transport via ABC system (n-C14:0, periplasm), encoded by G_OFQ51560__46__1 [OFQ51560.1]. MetaNetX MNXR102517.
- ATP [cytoplasm] + H2O [cytoplasm] + Phosphatidylglycerol (ditetradec-7-enoyl, n-C14:1) [cytoplasm] -> H+ [cytoplasm] + Phosphatidylglycerol (ditetradec-7-enoyl, n-C14:1) [periplasm] + ADP [cytoplasm] + Phosphate [cytoplasm]. Phosphatidylglycerol transport via ABC system (n-C14:1, periplasm), encoded by G_OFQ51560__46__1 [OFQ51560.1]. MetaNetX MNXR102518.
- ATP [cytoplasm] + Phosphatidylglycerol (dioctadecanoyl, n-C18:0) [cytoplasm] + H2O [cytoplasm] -> H+ [cytoplasm] + ADP [cytoplasm] + Phosphate [cytoplasm] + Phosphatidylglycerol (dioctadecanoyl, n-C18:0) [periplasm]. Phosphatidylglycerol transport via ABC system (n-C18:0, periplasm), encoded by G_OFQ51560__46__1 [OFQ51560.1]. MetaNetX MNXR102521.
- ATP [cytoplasm] + H2O [cytoplasm] + Phosphatidylglycerol (dioctadec-11-enoyl, n-C18:1) [cytoplasm] -> H+ [cytoplasm] + ADP [cytoplasm] + Phosphate [cytoplasm] + Phosphatidylglycerol (dioctadec-11-enoyl, n-C18:1) [periplasm]. Phosphatidylglycerol transport via ABC system (n-C18:1, periplasm), encoded by G_OFQ51560__46__1 [OFQ51560.1]. MetaNetX MNXR102524.
- Phosphatidylglycerophosphate (ditetradec-7-enoyl, n-C14:1) [cytoplasm] + ATP [cytoplasm] + H2O [cytoplasm] -> H+ [cytoplasm] + ADP [cytoplasm] + Phosphate [cytoplasm] + Phosphatidylglycerophosphate (ditetradec-7-enoyl, n-C14:1) [periplasm]. Phosphatidylglycerophosphate transport via ABC system (n-C14:1, periplasm), encoded by G_OFQ51560__46__1 [OFQ51560.1]. MetaNetX MNXR102552.
- ATP [cytoplasm] + Phosphatidylglycerophosphate (dihexadecanoyl, n-C16:0) [cytoplasm] + H2O [cytoplasm] -> H+ [cytoplasm] + Phosphatidylglycerophosphate (dihexadecanoyl, n-C16:0) [periplasm] + ADP [cytoplasm] + Phosphate [cytoplasm]. Phosphatidylglycerophosphate transport via ABC system (n-C16:0, periplasm), encoded by G_OFQ51560__46__1 [OFQ51560.1]. MetaNetX MNXR102553.
- ATP [cytoplasm] + H2O [cytoplasm] + Phosphatidylglycerophosphate (dioctadecanoyl, n-C18:0) [cytoplasm] -> H+ [cytoplasm] + ADP [cytoplasm] + Phosphate [cytoplasm] + Phosphatidylglycerophosphate (dioctadecanoyl, n-C18:0) [periplasm]. Phosphatidylglycerophosphate transport via ABC system (n-C18:0, periplasm), encoded by G_OFQ42344__46__1 [OFQ42344.1]. MetaNetX MNXR102555.
- 1,2-ditetradecanoyl-sn-glycerol 3-phosphate [cytoplasm] + ATP [cytoplasm] + H2O [cytoplasm] -> H+ [cytoplasm] + ADP [cytoplasm] + Phosphate [cytoplasm] + 1,2-ditetradecanoyl-sn-glycerol 3-phosphate [periplasm]. Phosphatidate transport via ABC system (n-C14:0, periplasm), encoded by G_OFQ51560__46__1 [OFQ51560.1]. MetaNetX MNXR102305.
- Phosphatidylglycerol (didodecanoyl, n-C12:0) [cytoplasm] + ATP [cytoplasm] + H2O [cytoplasm] -> H+ [cytoplasm] + ADP [cytoplasm] + Phosphate [cytoplasm] + Phosphatidylglycerol (didodecanoyl, n-C12:0) [periplasm]. Phosphatidylglycerol transport via ABC system (n-C12:0, periplasm), encoded by G_OFQ51560__46__1 [OFQ51560.1]. MetaNetX MNXR102516.
- ATP [cytoplasm] + H2O [cytoplasm] + Phosphatidylethanolamine (ditetradecanoyl, n-C14:0) [cytoplasm] -> H+ [cytoplasm] + Phosphatidylethanolamine (ditetradecanoyl, n-C14:0) [periplasm] + ADP [cytoplasm] + Phosphate [cytoplasm]. Phosphatidylethanolamine transport via ABC system (n-C14:0, periplasm), encoded by G_OFQ51560__46__1 [OFQ51560.1]. MetaNetX MNXR102442.
- 1,2-ditetradec-7-enoyl-sn-glycerol 3-phosphate [cytoplasm] + ATP [cytoplasm] + H2O [cytoplasm] -> H+ [cytoplasm] + ADP [cytoplasm] + Phosphate [cytoplasm] + 1,2-ditetradec-7-enoyl-sn-glycerol 3-phosphate [periplasm]. Phosphatidate transport via ABC system (n-C14:1, periplasm), encoded by G_OFQ51560__46__1 [OFQ51560.1]. MetaNetX MNXR102306.
- ATP [cytoplasm] + 1,2-dihexadec-9-enoyl-sn-glycerol 3-phosphate [cytoplasm] + H2O [cytoplasm] -> H+ [cytoplasm] + ADP [cytoplasm] + Phosphate [cytoplasm] + 1,2-dihexadec-9-enoyl-sn-glycerol 3-phosphate [periplasm]. Phosphatidate transport via ABC system (n-C16:1, periplasm), encoded by G_OFQ51560__46__1 [OFQ51560.1]. MetaNetX MNXR102308.
- ATP [cytoplasm] + H2O [cytoplasm] + 1,2-dioctadecanoyl-sn-glycerol 3-phosphate [cytoplasm] -> H+ [cytoplasm] + ADP [cytoplasm] + Phosphate [cytoplasm] + 1,2-dioctadecanoyl-sn-glycerol 3-phosphate [periplasm]. Phosphatidate transport via ABC system (n-C18:0, periplasm), encoded by G_OFQ51560__46__1 [OFQ51560.1]. MetaNetX MNXR102309.
- ATP [cytoplasm] + Phosphatidylethanolamine (didodecanoyl, n-C12:0) [cytoplasm] + H2O [cytoplasm] -> H+ [cytoplasm] + Phosphatidylethanolamine (didodecanoyl, n-C12:0) [periplasm] + ADP [cytoplasm] + Phosphate [cytoplasm]. Phosphatidylethanolamine transport via ABC system (n-C12:0, periplasm), encoded by G_OFQ51560__46__1 [OFQ51560.1]. MetaNetX MNXR102441.
- ATP [cytoplasm] + H2O [cytoplasm] + Phosphatidylethanolamine (dioctadecanoyl, n-C18:0) [cytoplasm] -> H+ [cytoplasm] + ADP [cytoplasm] + Phosphate [cytoplasm] + Phosphatidylethanolamine (dioctadecanoyl, n-C18:0) [periplasm]. Phosphatidylethanolamine transport via ABC system (n-C18:0, periplasm), encoded by G_OFQ51560__46__1 [OFQ51560.1]. MetaNetX MNXR102450.
- ATP [cytoplasm] + Phosphatidylethanolamine (dioctadec-11-enoyl, n-C18:1) [cytoplasm] + H2O [cytoplasm] -> H+ [cytoplasm] + ADP [cytoplasm] + Phosphate [cytoplasm] + Phosphatidylethanolamine (dioctadec-11-enoyl, n-C18:1) [periplasm]. Phosphatidylethanolamine transport via ABC system (n-C18:1, periplasm), encoded by G_OFQ51560__46__1 [OFQ51560.1]. MetaNetX MNXR102459.
- Fused thiol:disulfide interchange protein (reduced) [cytoplasm] + Periplasmic disulfide isomerase/thiol-disulphide oxidase (oxidized) [periplasm] -> Fused thiol:disulfide interchange protein (oxidized) [cytoplasm] + Periplasmic disulfide isomerase/thiol-disulphide oxidase (reduced) [periplasm]. Thiol:disulfide reductase (DsbG), encoded by G_OFQ42529__46__1 [OFQ42529.1] or G_OFQ39683__46__1 [OFQ39683.1]. MetaNetX MNXR104765.
- H+ [periplasm] + 5-Dehydro-D-gluconate [periplasm] <-> H+ [cytoplasm] + 5-Dehydro-D-gluconate [cytoplasm]. 5-Dehydro-D-gluconate transport via proton symport, reversible (periplasm), encoded by G_OFQ40930__46__1 [OFQ40930.1]. Rhea 28820, 28822; MetaNetX MNXR95066.
- Sodium [periplasm] + L-Alanine [periplasm] -> L-Alanine [cytoplasm] + Sodium [cytoplasm]. L-alanine transport in via sodium symport (periplasm), no gene assigned. Rhea 29286, 29283; MetaNetX MNXR95692.
- Sodium [periplasm] + Propionate (n-C3:0) [periplasm] -> Propionate (n-C3:0) [cytoplasm] + Sodium [cytoplasm]. Na+/Propionate symporter (periplasm), encoded by G_OFQ49703__46__1 [OFQ49703.1]. MetaNetX MNXR103093.
- 2 H+ [periplasm] + D-Malate [periplasm] -> 2 H+ [cytoplasm] + D-Malate [cytoplasm]. D-Malate transport via proton symport (2 H) (periplasm), encoded by G_OFQ51157__46__1 [OFQ51157.1]. Rhea 28715, 28716; MetaNetX MNXR101340.
- H+ [periplasm] + Fructoselysine [periplasm] -> H+ [cytoplasm] + Fructoselysine [cytoplasm]. Fructoselysine transport via proton symport (periplasm), encoded by G_OFQ46310__46__1 [OFQ46310.1]. MetaNetX MNXR99656.
- H+ [periplasm] + Psicoselysine [periplasm] -> H+ [cytoplasm] + Psicoselysine [cytoplasm]. Psicoselysine transport via proton symport (periplasm), encoded by G_OFQ46310__46__1 [OFQ46310.1]. MetaNetX MNXR103227.
- Methanol [periplasm] <-> Methanol [cytoplasm]. Methanol reversible transport via diffusion (periplasm), spontaneous (no gene). Rhea 34873, 34872; MetaNetX MNXR101464.
- Ethanol [periplasm] <-> Ethanol [cytoplasm]. Ethanol reversible transport via diffusion (periplasm), spontaneous (no gene). Rhea 35269, 35267; MetaNetX MNXR97980.
- Dimethyl sulfoxide [periplasm] <-> Dimethyl sulfoxide [cytoplasm]. Dimethyl sulfoxide transport via diffusion (periplasm), spontaneous (no gene). Rhea 29700, 29701; MetaNetX MNXR97533.
- Pyridoxal [periplasm] -> Pyridoxal [cytoplasm]. Pyridoxal import, no gene assigned. Rhea 28462, 28465; MetaNetX MNXR103370.
- Sodium [periplasm] + 2,3-Dioxo-L-gulonate [periplasm] -> 2,3-Dioxo-L-gulonate [cytoplasm] + Sodium [cytoplasm]. Na+/ 2,3-Dioxo-L-gulonate symport (periplasm), encoded by G_OFQ37905__46__1 [OFQ37905.1] and G_OFQ37906__46__1 [OFQ37906.1].
- L-Tryptophan [cytoplasm] -> L-Tryptophan [periplasm]. L-tryptophan transport out (periplasm), encoded by G_OFQ51495__46__1 [OFQ51495.1].
- L-Tyrosine [cytoplasm] -> L-Tyrosine [periplasm]. L-tyrosine transport out (periplasm), encoded by G_OFQ51495__46__1 [OFQ51495.1].
- L-Phenylalanine [cytoplasm] -> L-Phenylalanine [periplasm]. L-phenylalanine transport out (periplasm), encoded by G_OFQ51495__46__1 [OFQ51495.1].
- Quinate [periplasm] <-> Quinate [cytoplasm]. Quinate transport (periplasm), no gene assigned. Rhea 35197, 35195; MetaNetX MNXR103397.
- L Cystine [cytoplasm] -> L Cystine [periplasm]. Cystine efflux transport, encoded by G_OFQ48483__46__1 [OFQ48483.1].
- H+ [periplasm] + 4-Hydroxybenzoate [cytoplasm] -> H+ [cytoplasm] + 4-Hydroxybenzoate [periplasm]. 4-hydroxybenzoate transport out via antiporter, encoded by G_OFQ47394__46__1 [OFQ47394.1].
- H+ [periplasm] + L-Isoleucine [periplasm] -> H+ [cytoplasm] + L-Isoleucine [cytoplasm]. L-isoleucine reversible transport via proton symport (periplasm), no gene assigned. MetaNetX MNXR100822.
- H+ [periplasm] + 1-O-methyl-Beta-D-glucuronate [periplasm] -> 1-O-methyl-Beta-D-glucuronate [cytoplasm] + H+ [cytoplasm]. 1-O-methyl-Beta-D-glucuronate transport via proton symport (periplasm), no gene assigned.
- Cu+ [cytoplasm] -> Cu+ [periplasm]. Copper transport out via permease (no H+), encoded by G_OFQ44933__46__1 [OFQ44933.1] or G_OFQ43265__46__1 [OFQ43265.1] or G_OFQ40918__46__1 [OFQ40918.1] or G_OFQ43265__46__1 [OFQ43265.1] or G_OFQ51927__46__1 [OFQ51927.1] or G_OFQ49824__46__1 [OFQ49824.1] or G_OFQ49824__46__1 [OFQ49824.1].
- H+ [periplasm] + Urate [periplasm] -> H+ [cytoplasm] + Urate [cytoplasm]. Uric acid transporter, encoded by G_OFQ43471__46__1 [OFQ43471.1] or G_OFQ38942__46__1 [OFQ38942.1].
- L-Valine [periplasm] + H+ [periplasm] -> H+ [cytoplasm] + L-Valine [cytoplasm]. L-valine reversible transport via proton symport (periplasm), no gene assigned. MetaNetX MNXR105188.
- (S)-Propane-1,2-diol [periplasm] <-> (S)-Propane-1,2-diol [cytoplasm]. (S)-Propane-1,2-diol facilitated transport (periplasm), no gene assigned. MetaNetX MNXR94684.